AGORA2 Bacteroides fragilis HMW 610: Folate metabolism
Organism: Bacteroides fragilis HMW 610
30 reactions and 38 genes.

1. 4-amino-4-deoxychorismate synthase (ADCS), EC 2.6.1.85
   chorismate + L-glutamine → 4-amino-4-deoxychorismate + L-glutamate  (cytosol)
   Genes: 1073386.3.482_22.peg or 1073386.3.867_21.peg
   MetaNetX MNXR30623

2. 4-aminobenzoate synthase (ADCL), EC 4.1.3.38
   4-amino-4-deoxychorismate → 4-Aminobenzoate + H+ + Pyruvate  (cytosol)
   Genes: 1073386.3.483.peg
   MetaNetX MNXR467

3. dihydropteroate synthase (DHPS), EC 2.5.1.15
   2-Amino-4-hydroxy-6-hydroxymethyl-7,8-dihydropteridine + 4-Aminobenzoate → Dihydropteroate + H2O  (cytosol)
   Genes: (HMPREF1203_RS02745 or WP_005779025.1) or WP_005810506.1
   MetaNetX MNXR1587

4. dihydrofolate synthase (DHFS), EC 6.3.2.12
   ATP + Dihydropteroate + L-glutamate → ADP + 7,8-Dihydrofolate + H+ + phosphate  (cytosol)
   Genes: 1073386.3.1064_11_19.peg
   MetaNetX MNXR32670

5. dihydrofolate reductase (DHFOR2), EC 1.5.1.3
   7,8-Dihydrofolate + NADP+ ⇌ Folate + NADPH  (cytosol)
   Genes: HMPREF1203_RS13260 or WP_005807847.1
   MetaNetX MNXR2269

6. Dihydrofolate Reductase (DHFR), EC 1.5.1.3
   7,8-Dihydrofolate + H+ + NADPH ⇌ NADP+ + 5,6,7,8-Tetrahydrofolate  (cytosol)
   Genes: 1073386.3.1968_12.peg
   Rhea 15012; KEGG R00939; MetaNetX MNXR97401

7. 5-Formyltetrahydrofolate:L-glutamate N-formiminotransferase (5MTHFGLUNFT)
   5-formyltetrahydrofolate(2-) + L-glutamate ⇌ H+ + N-Formyl-L-glutamate + 5,6,7,8-Tetrahydrofolate  (cytosol)
   Genes: WP_005808544.1 or HMPREF1203_RS12490

8. TetrahydrofolateL-glutamate gamma-ligase (ADP-forming) (FPGS_tm), EC 6.3.2.17
   ATP + L-glutamate + 5,6,7,8-Tetrahydrofolate → ADP + H+ + phosphate + Tetrahydrofolyl-[Glu](2)  (cytosol)
   Genes: 1073386.3.1064_11_19.peg
   MetaNetX MNXR82872

9. Formate-Tetrahydrofolate Ligase (FTHFL), EC 6.3.2.17
   ATP + Formate + 5,6,7,8-Tetrahydrofolate → 10-Formyltetrahydrofolate + ADP + phosphate  (cytosol)
   Genes: HMPREF1203_RS20195 or WP_032537139.1
   MetaNetX MNXR2319

10. Folylpolyglutamate Synthetase (10Fthf) (FPGS7), EC 6.3.2.17
   10-Formyltetrahydrofolate + ATP + 4 L-glutamate → 10-formyltetrahydrofolate-[Glu](5) + ADP + 3 H2O + H+ + phosphate  (cytosol)
   Genes: HMPREF1203_RS17310 and (WP_005806948.1 or HMPREF1203_RS17310)
   MetaNetX MNXR81305

11. Methenyltetrahydrofolate Cyclohydrolase (MTHFC), EC 3.5.4.9
   H2O + 5,10-Methenyltetrahydrofolate ⇌ 10-Formyltetrahydrofolate + H+  (cytosol)
   Genes: (HMPREF1203_RS20195 or WP_032537139.1) or ((HMPREF1203_RS15565 or WP_005782244.1) and HMPREF1203_RS15565)
   Rhea 23703; KEGG R01655; MetaNetX MNXR101748

12. Glutamate formiminotransferase (EC 2.1.2.5) @ Glutamate formyltransferase (GLUFORT)
   5-Formiminotetrahydrofolate + L-glutamate ⇌ N-Formimidoyl-L-glutamate + H+ + 5,6,7,8-Tetrahydrofolate  (cytosol)
   Genes: (HMPREF1203_RS04320 or WP_005782240.1) or (HMPREF1203_RS12490 or WP_005808544.1)
   MetaNetX MNXR32839

13. Glycine Cleavage System (GLYCL), EC 2.1.2.10
   Glycine + NAD+ + 5,6,7,8-Tetrahydrofolate → CO2 + 5,10-Methylenetetrahydrofolate + NADH + Ammonium  (cytosol)
   Genes: WP_032530640.1 or HMPREF1203_RS01490
   MetaNetX MNXR83036

14. methylenetetrahydrofolate reductase NADPH2 (METFR), EC 1.5.1.20
   5-Methyltetrahydrofolate + NADP+ ⇌ 2 H+ + 5,10-Methylenetetrahydrofolate + NADPH  (cytosol)
   Genes: HMPREF1203_RS05550
   MetaNetX MNXR3645

15. Methylenetetrahydrofolate Dehydrogenase (NADP) (MTHFD), EC 1.5.1.5
   5,10-Methylenetetrahydrofolate + NADP+ ⇌ 5,10-Methenyltetrahydrofolate + NADPH  (cytosol)
   Genes: (WP_005782244.1 or HMPREF1203_RS15565) and HMPREF1203_RS15565
   Rhea 22815; KEGG R01220; MetaNetX MNXR101749

16. aminomethyltransferase (FOMETR)
   5-formyltetrahydrofolate(2-) + H+ ⇌ H2O + 5,10-Methenyltetrahydrofolate  (cytosol)
   Genes: HMPREF1203_RS01490 or WP_032530640.1
   MetaNetX MNXR2272

17. Formiminotetrahydrofolate Cyclodeaminase (Ec 4.3.1.4) (FORTHFC), EC 3.2.1.18
   5-Formiminotetrahydrofolate + 2 H+ ⇌ 5,10-Methenyltetrahydrofolate + Ammonium  (cytosol)
   Genes: HMPREF1203_RS04330
   MetaNetX MNXR82885

18. rxn03005 (THFHL)
   N2-Formyl-N1-(5-phospho-D-ribosyl)glycinamide + 2 H+ + 5,6,7,8-Tetrahydrofolate ⇌ N1-(5-Phospho-D-ribosyl)glycinamide + H2O + 5,10-Methenyltetrahydrofolate  (cytosol)
   Genes: WP_032530640.1 or HMPREF1203_RS01490

19. dihydropteroate synthase (FOLD3), EC 2.5.1.15
   2-Amino-4-hydroxy-6-hydroxymethyl-7,8-dihydropteridine diphosphate + 4-Aminobenzoate → Dihydropteroate + Diphosphate  (cytosol)
   Genes: 1073386.3.4298.peg
   MetaNetX MNXR69004

20. alkaline phosphatase (Dihydroneopterin) (AKP1), EC 3.1.3.1
   7,8-dihydroneopterin 3-triphosphate(4-) + 3 H2O → Dihydroneopterin + 2 H+ + 3 phosphate  (cytosol)
   Genes: HMPREF1203_RS05720 or HMPREF1203_RS08470 or WP_005775810.1 or WP_005810805.1
   MetaNetX MNXR603

21. dihydroneopterin aldolase (DHNPA), EC 4.1.2.25
   Dihydroneopterin → 2-Amino-4-hydroxy-6-hydroxymethyl-7,8-dihydropteridine + glycolaldehyde  (cytosol)
   Genes: 1073386.3.1845_8.peg or 1073386.3.2090_7.peg
   MetaNetX MNXR1567

22. 2-amino-4-hydroxy-6-hydroxymethyldihydropteridine diphosphokinase (HPPK), EC 2.7.6.3
   2-Amino-4-hydroxy-6-hydroxymethyl-7,8-dihydropteridine + ATP → 2-Amino-4-hydroxy-6-hydroxymethyl-7,8-dihydropteridine diphosphate + AMP + H+  (cytosol)
   Genes: 1073386.3.4681.peg or 1073386.3.472.peg
   MetaNetX MNXR55638

23. Meso-diaminopimelate D-dehydrogenase (DAPMDH), EC 1.4.1.16
   meso-2,6-Diaminoheptanedioate + H2O + NADP+ ⇌ H+ + L-2-Amino-6-oxopimelate + NADPH + Ammonium  (cytosol)
   Genes: 1073386.3.1099.peg
   MetaNetX MNXR93769

24. Dihydroneopterin triphosphate pyrophosphatase (DNTPPA), EC 3.6.1.-
   7,8-dihydroneopterin 3-triphosphate(4-) + H2O → Dihydroneopterin monophosphate + H+ + Diphosphate  (cytosol)
   MetaNetX MNXR1717

25. Dihydroneopterin monophosphate dephosphorylase (DNMPPA), EC 3.6.1.-
   Dihydroneopterin monophosphate + H2O → Dihydroneopterin + phosphate  (cytosol)
   MetaNetX MNXR1716

26. 5-Formethyltetrahydrofolate Cyclo-Ligase (FTHFCL), EC 6.3.3.2
   5-formyltetrahydrofolate(2-) + ATP → ADP + 5,10-Methenyltetrahydrofolate + phosphate  (cytosol)
   Genes: HMPREF1203_RS07990 or WP_005810980.1 or WP_032535650.1
   Rhea 10491; KEGG R02301; MetaNetX MNXR99668

27. GTP 7, 8-8, 9-Dihydrolase (r0120), EC 3.5.4.16
   GTP + H2O → Formamidopyrimidine nucleoside triphosphate  (cytosol)
   Genes: HMPREF1203_RS12215
   MetaNetX MNXR2834

28. Formamidopyrimidine Nucleoside Triphosphate 7, 8-8, 9-Dihydrolase (r0775), EC 3.5.4.16
   Formamidopyrimidine nucleoside triphosphate + H2O → 2,5-Diaminopyrimidine nucleoside triphosphate + Formate + H+  (cytosol)
   Genes: HMPREF1203_RS12215
   MetaNetX MNXR85297

29. GTP 7, 8-8, 9-Dihydrolase (r0777), EC 3.5.4.16
   2,5-Diaminopyrimidine nucleoside triphosphate → 2,5-Diamino-6-(5-triphosphoryl-3,4-trihydroxy-2-oxopentyl)- amino-4-oxopyrimidine  (cytosol)
   Genes: HMPREF1203_RS12215
   MetaNetX MNXR74388

30. 2-Amino-4-Hydroxy-6- (Erythro-1, 2, 3-Trihydroxypropyl) Dihydropteridine Triphosphate 7, 8-8, 9-Dihydrolase (r0708), EC 3.5.4.16
   7,8-dihydroneopterin 3-triphosphate(4-) + H2O → 2,5-Diamino-6-(5-triphosphoryl-3,4-trihydroxy-2-oxopentyl)- amino-4-oxopyrimidine  (cytosol)
   Genes: HMPREF1203_RS12215
   MetaNetX MNXR74304